One subsystem of Path2Models BMID000000141059, a genome-scale metabolic model of Streptococcus agalactiae serotype III (strain NEM316): 3 reactions and 2 genes.
The model assigns no subsystems; reactions are grouped by the KEGG pathway of their KEGG reaction, so a group may be only a fragment of its pathway. Arrows are two-way because the pipeline did not curate directions.

1. L-Valine:2-oxoglutarate aminotransferase, EC 2.6.1.42, 2.6.1.6
   3-methyl-2-oxobutanoate + L-glutamate <-> L-valine zwitterion + 2-oxoglutarate  (intracellular)
   Genes: gbs1227 or gbs1720

2. L-Isoleucine:2-oxoglutarate aminotransferase, EC 2.6.1.42, 2.6.1.67
   2-oxoglutarate + L-isoleucine zwitterion <-> (S)-3-methyl-2-oxovalerate + L-glutamate  (intracellular)
   Genes: gbs1227

3. L-Leucine:2-oxoglutarate aminotransferase, EC 2.6.1.42, 2.6.1.6, 2.6.1.67
   4-methyl-2-oxopentanoate + L-glutamate <-> L-leucine zwitterion + 2-oxoglutarate  (intracellular)
   Genes: gbs1227

Subsystem: Glucosinolate biosynthesis